Ascorbate and aldarate metabolism - Streptococcus pneumoniae SPN994039 (serotype 3)
KEGG pathway spno00053
Organism: Streptococcus pneumoniae SPN994039 (serotype 3) (Prokaryotes > Bacteria > Bacilli > Streptococcus)
Derived from the reference map by orthology, which does not show that the pathway is active here.
Class: Metabolism > Carbohydrate metabolism

## Ascorbate degradation, ascorbate => D-xylulose-5P (module M00550, complete in this genome)
1) Ascorbate => L-Ascorbate 6-phosphate. Protein N(pi)-phospho-L-histidine + Ascorbate <=> Protein histidine + L-Ascorbate 6-phosphate (R07671, EC 2.7.1.194). Catalysed by ascorbate PTS system EIIA or EIIAB component: SPN994039_17870; ascorbate PTS system EIIB component: SPN994039_17880, SPN994039_18760; ascorbate PTS system EIIC component: SPN994039_17890, SPN994039_18750.
2) L-Ascorbate 6-phosphate => 3-Dehydro-L-gulonate 6-phosphate. L-Ascorbate 6-phosphate + H2O <=> 3-Dehydro-L-gulonate 6-phosphate (R07677, EC 3.1.1.-). Catalysed by L-ascorbate 6-phosphate lactonase: SPN994039_17820.
3) 3-Dehydro-L-gulonate 6-phosphate => L-Xylulose 5-phosphate. 3-Dehydro-L-gulonate 6-phosphate + H+ <=> L-Xylulose 5-phosphate + CO2 (R07125, EC 4.1.1.85). Catalysed by 3-dehydro-L-gulonate-6-phosphate decarboxylase: SPN994039_17860.
4) L-Xylulose 5-phosphate => L-Ribulose 5-phosphate. L-Ribulose 5-phosphate <=> L-Xylulose 5-phosphate (R03244, EC 5.1.3.22). Catalysed by L-ribulose-5-phosphate 3-epimerase: SPN994039_17850.
5) L-Ribulose 5-phosphate <=> D-Xylulose 5-phosphate (R05850, EC 5.1.3.4). Catalysed by L-ribulose-5-phosphate 4-epimerase: SPN994039_17840.

## Further reactions
  UDP-glucose => UDP-glucuronate. UDP-glucose + H2O + 2 NAD+ <=> UDP-glucuronate + 2 NADH + 2 H+ (R00286, EC 1.1.1.22). Catalysed by UDPglucose 6-dehydrogenase: ugd (SPN994039_03540).

## Modules complete in this genome
  Ascorbate degradation, ascorbate => D-xylulose-5P (M00550)
